Inorganic Ion Transport and Metabolism in Lactobacillus hilgardii DSM 20176 ATCC 8290
Subsystem of EMBL GEMs Lactobacillus hilgardii DSM 20176 ATCC 8290, a genome-scale metabolic model of Lactobacillus hilgardii DSM 20176 ATCC 8290. It holds 25 reactions and 9 genes.
The model file names no subsystems; reactions are grouped by the subsystem or pathway that their identifiers have in BiGG, VMH, KEGG or MetaCyc, so a group may be only a fragment of its pathway.

1. Chloride transport out via proton antiport (2:1) (periplasm) (CLt3_2pp)
   H+ [cytosol] + 2 Chloride [periplasm] → 2 Chloride [cytosol] + H+ [periplasm]
   Genes: WP_004561697.1

2. Cuprous Oxidase (Cu+1) (CU1Opp), EC 1.16.3
   4 Cu+ + 4 H+ + O2 → 4 Cu2+ + 2 H2O  (periplasm)
   Genes: WP_003635111.1

3. Copper transport in via permease (no H+) (CU2tpp)
   Cu2+ [periplasm] → Cu2+ [cytosol]
   Genes: WP_003635192.1

4. Copper (Cu+2) ABC transporter (periplasm) (CU2abcpp), EC 3.6.3.4
   ATP [cytosol] + Cu2+ [cytosol] + H2O [cytosol] → ADP [cytosol] + H+ [cytosol] + Phosphate [cytosol] + Cu2+ [periplasm]
   Genes: WP_004561560.1

5. Fe-enterobactin transport via ABC system (periplasm) (FEENTERabcpp), EC 3.6.3.34
   ATP [cytosol] + H2O [cytosol] + Fe-enterobactin [periplasm] → ADP [cytosol] + Fe-enterobactin [cytosol] + H+ [cytosol] + Phosphate [cytosol]

6. Fe-enterobactin reduction (Fe(III)-unloading) (FEENTERR2)
   2 Fe-enterobactin + Reduced FMN → 2 Enterochelin + 2 Fe2+ + FMN + 2 H+  (cytosol)

7. Iron (Fe+2) transport out via proton antiport (periplasm) (FE2t3pp)
   Fe2+ [cytosol] + H+ [periplasm] → H+ [cytosol] + Fe2+ [periplasm]

8. Iron (II) transport via ABC system (periplasm) (FE2abcpp)
   ATP [cytosol] + H2O [cytosol] + Fe2+ [periplasm] → ADP [cytosol] + Fe2+ [cytosol] + H+ [cytosol] + Phosphate [cytosol]
   Genes: WP_003636006.1

9. Iron (+2) transport in via permease (no H+) (FE2tpp)
   Fe2+ [periplasm] → Fe2+ [cytosol]
   Genes: WP_003635192.1

10. Ferroxidase (FEROpp), EC 1.16.3.1
   4 Fe2+ + 4 H+ + O2 → 4 Fe3+ + 2 H2O  (periplasm)
   Genes: WP_003635111.1

11. Enterochelin transport (secretion periplasm) (FEENTERtex)
   Enterochelin [periplasm] + H+ [periplasm] → H+ [cytosol] + Enterochelin [extracellular space]

12. Hydrogen sulfide oxidation (H2SO)
   Hydrogen sulfide + 2 O2 → 2 H+ + Sulfate  (cytosol)

13. Magnesium (Mg+2) ABC transporter (ubtake, periplasm) (MG2uabcpp), EC 3.6.3.2
   ATP [cytosol] + H2O [cytosol] + Magnesium [periplasm] → ADP [cytosol] + H+ [cytosol] + Magnesium [cytosol] + Phosphate [cytosol]
   Genes: GQR93_RS11320 or WP_040472804.1

14. Ammonia reversible transport (periplasm) (NH4tpp)
   Ammonium [periplasm] ⇌ Ammonium [cytosol]
   Genes: WP_003557235.1 (can also be spontaneous)

15. O2 transport via diffusion (periplasm) (O2tpp)
   O2 [periplasm] ⇌ O2 [cytosol]
   Genes: none (spontaneous)

16. Cadmium (Cd+2) transport out via proton antiport (periplasm) (CD2t3pp)
   Cadmium [cytosol] + H+ [periplasm] → H+ [cytosol] + Cadmium [periplasm]
   Genes: WP_003635632.1

17. Cadmium (+2) transport in via permease (no H+) (CD2tpp)
   Cadmium [periplasm] → Cadmium [cytosol]
   Genes: WP_003635192.1

18. Cobalt (Co+2) transport out via proton antiport (periplasm) (COBALT2t3pp)
   Co2+ [cytosol] + H+ [periplasm] → H+ [cytosol] + Co2+ [periplasm]
   Genes: WP_003635632.1

19. Cobalt transport in via permease (no H+) (COBALT2tpp)
   Co2+ [periplasm] → Co2+ [cytosol]
   Genes: WP_003635192.1

20. Manganese (Mn+2) transport out via proton antiport (periplasm) (MN2t3pp)
   Mn2+ [cytosol] + H+ [periplasm] → H+ [cytosol] + Mn2+ [periplasm]
   Genes: WP_003635632.1

21. Manganese transport in via permease (no H+) (MN2tpp)
   Mn2+ [periplasm] → Mn2+ [cytosol]
   Genes: WP_003635192.1

22. Nickle (Ni+2) transport out via proton antiport (periplasm) (NI2t3pp)
   Nickel [cytosol] + H+ [periplasm] → H+ [cytosol] + Nickel [periplasm]
   Genes: WP_003635632.1

23. Nickel (+2) transport in via permease (no H+) (NI2tpp)
   Nickel [periplasm] → Nickel [cytosol]

24. Zinc (Zn+2) transport out via proton antiport (periplasm) (ZN2t3pp)
   Zinc [cytosol] + H+ [periplasm] → H+ [cytosol] + Zinc [periplasm]
   Genes: WP_003635632.1

25. Zinc transport in via permease (no H+) (ZN2tpp)
   Zinc [periplasm] → Zinc [cytosol]
   Genes: WP_003635192.1

Genes: WP_003635632.1, WP_003635192.1, WP_004561697.1, WP_003635111.1, WP_004561560.1, WP_003636006.1, GQR93_RS11320, WP_040472804.1, WP_003557235.1